A KEGG organism pathway
Organism: Exiguobacterium sibiricum (Prokaryotes > Bacteria > Bacilli > Exiguobacterium) (part 5 of 6)
The steps and any description are KEGG's general ones. This genome's genes are matched to them by orthology.

Further reactions
GDP <=> GTP. GTP + Pyruvate <=> GDP + Phosphoenolpyruvate (R00430, EC 2.7.1.40). Catalysed by pyruvate kinase: Exig_2211.
Guanine <=> GMP. GMP + Diphosphate <=> Guanine + 5-Phospho-alpha-D-ribose 1-diphosphate (R01229, EC 2.4.2.22, 2.4.2.8). Catalysed by hypoxanthine phosphoribosyltransferase: Exig_0051, Exig_0895; xanthine phosphoribosyltransferase: Exig_0219.
Xanthine <=> Xanthosine 5'-phosphate. Xanthosine 5'-phosphate + Diphosphate <=> Xanthine + 5-Phospho-alpha-D-ribose 1-diphosphate (R02142, EC 2.4.2.22, 2.4.2.8). Catalysed by hypoxanthine phosphoribosyltransferase: Exig_0051, Exig_0895; xanthine phosphoribosyltransferase: Exig_0219.
Xanthosine <=> Xanthine. Xanthosine + Orthophosphate <=> Xanthine + alpha-D-Ribose 1-phosphate (R02297, EC 2.4.2.1). Catalysed by purine-nucleoside phosphorylase: Exig_1003; purine-nucleoside phosphorylase: Exig_0590.
dGTP <=> dGMP. dGTP + H2O <=> dGMP + Diphosphate (R01855, EC 3.6.1.-). Catalysed by XTP/dITP diphosphohydrolase: Exig_2151.
Deoxyguanosine <=> dGMP. ATP + Deoxyguanosine <=> ADP + dGMP (R01967, EC 2.7.1.113). Catalysed by deoxyguanosine kinase: Exig_0016.
Deoxyguanosine <=> Guanine. Deoxyguanosine + Orthophosphate <=> Guanine + 2-Deoxy-D-ribose 1-phosphate (R01969, EC 2.4.2.1). Catalysed by purine-nucleoside phosphorylase: Exig_1003; purine-nucleoside phosphorylase: Exig_0590.
GTP <=> dGTP. GTP + Formate <=> dGTP + CO2 + H2O (R11633, EC 1.1.98.6). Catalysed by ribonucleoside-triphosphate reductase (formate): Exig_1050.
Dihydrofolate <=> Folate. Dihydrofolate + NAD+ <=> Folate + NADH + H+ (R02235, EC 1.5.1.3). Catalysed by dihydrofolate reductase: Exig_1742.
Folate <=> Tetrahydrofolate. Tetrahydrofolate + 2 NAD+ <=> Folate + 2 NADH + 2 H+ (R00937, EC 1.5.1.3). Catalysed by dihydrofolate reductase: Exig_1742.
Folinic acid <=> 5,10-Methenyltetrahydrofolate. ATP + Folinic acid + H+ <=> ADP + Orthophosphate + 5,10-Methenyltetrahydrofolate (R02301, EC 6.3.3.2). Catalysed by 5-formyltetrahydrofolate cyclo-ligase: Exig_0868.
Tetrahydrofolate <=> 10-Formyltetrahydrofolate. L-Methionyl-tRNA + 10-Formyltetrahydrofolate <=> Tetrahydrofolate + N-Formylmethionyl-tRNA (R03940, EC 2.1.2.9). Catalysed by methionyl-tRNA formyltransferase: Exig_1926.
Tetrahydrofolate <=> 5,10-Methenyltetrahydrofolate. 5'-Phosphoribosylglycinamide + 5,10-Methenyltetrahydrofolate + H2O <=> 5'-Phosphoribosyl-N-formylglycinamide + Tetrahydrofolate (R04326, EC 2.1.2.2). Catalysed by phosphoribosylglycinamide formyltransferase 1: Exig_0456.
Folate <=> Tetrahydrofolate. Tetrahydrofolate + 2 NADP+ <=> Folate + 2 NADPH + 2 H+ (R00940, EC 1.5.1.3). Catalysed by dihydrofolate reductase: Exig_1742.
Dihydrofolate <=> Folate. Dihydrofolate + NADP+ <=> Folate + NADPH + H+ (R02236, EC 1.5.1.3). Catalysed by dihydrofolate reductase: Exig_1742.
Thiosulfate <=> Sulfite. Thiosulfate + Cyanide ion <=> Sulfite + Thiocyanate (R01931, EC 2.8.1.1). Catalysed by thiosulfate/3-mercaptopyruvate sulfurtransferase: Exig_0672.
P1,P4-Bis(5'-adenosyl)tetraphosphate <=> ADP. P1,P4-Bis(5'-adenosyl)tetraphosphate + H2O <=> 2 ADP (R00125, EC 3.6.1.41). Catalysed by bis(5'-nucleosyl)-tetraphosphatase (symmetrical): Exig_0768.
Adenosine <=> Adenine. Adenosine + Orthophosphate <=> Adenine + alpha-D-Ribose 1-phosphate (R01561, EC 2.4.2.1). Catalysed by purine-nucleoside phosphorylase: Exig_1003; purine-nucleoside phosphorylase: Exig_0590; purine-nucleoside/S-methyl-5'-thioadenosine phosphorylase / adenosine deaminase: Exig_1957.
AMP <=> Adenine. AMP + Diphosphate <=> Adenine + 5-Phospho-alpha-D-ribose 1-diphosphate (R00190, EC 2.4.2.7). Catalysed by adenine phosphoribosyltransferase: Exig_2090.
dATP <=> dADP. dATP + Pyruvate <=> dADP + Phosphoenolpyruvate (R01138, EC 2.7.1.40). Catalysed by pyruvate kinase: Exig_2211.
dADP <=> dAMP. ATP + dAMP <=> ADP + dADP (R01547, EC 2.7.4.3). Catalysed by adenylate kinase: Exig_0117.
Deoxyadenosine <=> Adenine. Deoxyadenosine + Orthophosphate <=> Adenine + 2-Deoxy-D-ribose 1-phosphate (R02557, EC 2.4.2.1). Catalysed by purine-nucleoside phosphorylase: Exig_1003; purine-nucleoside phosphorylase: Exig_0590.
dAMP <=> Deoxyadenosine. ATP + Deoxyadenosine <=> ADP + dAMP (R02089, EC 2.7.1.76). Catalysed by deoxyadenosine/deoxycytidine kinase: Exig_0015.
ATP <=> dATP. ATP + Formate <=> dATP + CO2 + H2O (R11634, EC 1.1.98.6). Catalysed by ribonucleoside-triphosphate reductase (formate): Exig_1050.
Dimethyl sulfone <=> Methanesulfonic acid. Dimethyl sulfone + 2 Reduced FMN + 2 Oxygen <=> Methanesulfonic acid + Formaldehyde + 2 FMN + 2 H2O (R10203, EC 1.14.14.35). Catalysed by dimethylsulfone monooxygenase: Exig_2964.
L-Methionine <=> L-Methionine S-oxide. L-Methionine + Thioredoxin disulfide + H2O <=> L-Methionine S-oxide + Thioredoxin (R02025, EC 1.8.4.14). Catalysed by L-methionine (R)-S-oxide reductase: Exig_2232.
Cob(I)yrinate a,c diamide <=> Adenosyl cobyrinate a,c diamide. Cob(I)yrinate a,c diamide + ATP <=> Adenosyl cobyrinate a,c diamide + Triphosphate (R05220, EC 2.5.1.17). Catalysed by cob(I)alamin adenosyltransferase: Exig_1018.
1-(5'-Phosphoribosyl)-5-amino-4-imidazolecarboxamide <=> 5-Amino-4-imidazolecarboxyamide. 1-(5'-Phosphoribosyl)-5-amino-4-imidazolecarboxamide + Diphosphate <=> 5-Amino-4-imidazolecarboxyamide + 5-Phospho-alpha-D-ribose 1-diphosphate (R04378, EC 2.4.2.7). Catalysed by adenine phosphoribosyltransferase: Exig_2090.
Hypoxanthine <=> Adenine. Adenine + H2O <=> Hypoxanthine + Ammonia (R01244, EC 3.5.4.2). Catalysed by adenine deaminase: Exig_0459, Exig_0498.
Hypoxanthine <=> Deoxyinosine. Deoxyinosine + Orthophosphate <=> Hypoxanthine + 2-Deoxy-D-ribose 1-phosphate (R02748, EC 2.4.2.1). Catalysed by purine-nucleoside phosphorylase: Exig_1003; purine-nucleoside phosphorylase: Exig_0590.
IMP <=> Hypoxanthine. IMP + Diphosphate <=> Hypoxanthine + 5-Phospho-alpha-D-ribose 1-diphosphate (R01132, EC 2.4.2.8). Catalysed by hypoxanthine phosphoribosyltransferase: Exig_0051, Exig_0895.
IMP <=> GMP. IMP + Ammonia + NADP+ <=> GMP + NADPH + H+ (R01134, EC 1.7.1.7). Catalysed by GMP reductase: Exig_1681.
Dimethylallyl diphosphate <=> tRNA containing 6-isopentenyladenosine. Dimethylallyl diphosphate + tRNA adenine <=> Diphosphate + tRNA containing 6-isopentenyladenosine (R01122, EC 2.5.1.75). Catalysed by tRNA dimethylallyltransferase: Exig_1077.
3-Methyl-2-oxobutanoic acid <=> L-Valine. L-Valine + H2O + NAD+ <=> 3-Methyl-2-oxobutanoic acid + Ammonia + NADH + H+ (R01434, EC 1.4.1.9). Catalysed by leucine dehydrogenase: Exig_0916.
3-Methyl-2-oxobutanoic acid <=> [Dihydrolipoyllysine-residue (2-methylpropanoyl)transferase] S-(2-methylpropanoyl)dihydrolipoyllysine. 3-Methyl-2-oxobutanoic acid + Enzyme N6-(lipoyl)lysine <=> [Dihydrolipoyllysine-residue (2-methylpropanoyl)transferase] S-(2-methylpropanoyl)dihydrolipoyllysine + CO2 (R01701, EC 1.2.4.4). Catalysed by 2-oxoisovalerate dehydrogenase E1 component subunit alpha: Exig_0385, Exig_0919; 2-oxoisovalerate dehydrogenase E1 component subunit beta: Exig_0384, Exig_0920.
2-Oxobutanoate <=> Propanoyl-CoA. 2-Oxobutanoate + CoA <=> Propanoyl-CoA + Formate (R06987, EC 2.3.1.54). Catalysed by formate C-acetyltransferase: Exig_0607.
2-Oxobutanoate <=> 2-(alpha-Hydroxypropyl)thiamine diphosphate. 2-Oxobutanoate + Thiamin diphosphate <=> 2-(alpha-Hydroxypropyl)thiamine diphosphate + CO2 (R10996, EC 1.2.4.4). Catalysed by 2-oxoisovalerate dehydrogenase E1 component subunit alpha: Exig_0385, Exig_0919; 2-oxoisovalerate dehydrogenase E1 component subunit beta: Exig_0384, Exig_0920.
2-(alpha-Hydroxypropyl)thiamine diphosphate <=> Enzyme N6-(S-propyldihydrolipoyl)lysine. 2-(alpha-Hydroxypropyl)thiamine diphosphate + Enzyme N6-(lipoyl)lysine <=> Enzyme N6-(S-propyldihydrolipoyl)lysine + Thiamin diphosphate (R10997, EC 1.2.4.4). Catalysed by 2-oxoisovalerate dehydrogenase E1 component subunit alpha: Exig_0385, Exig_0919; 2-oxoisovalerate dehydrogenase E1 component subunit beta: Exig_0384, Exig_0920.
(S)-3-Methyl-2-oxopentanoic acid <=> L-Isoleucine. L-Isoleucine + NAD+ + H2O <=> (S)-3-Methyl-2-oxopentanoic acid + Ammonia + NADH + H+ (R02196, EC 1.4.1.9). Catalysed by leucine dehydrogenase: Exig_0916.
(S)-3-Methyl-2-oxopentanoic acid <=> [Dihydrolipoyllysine-residue (2-methylpropanoyl)transferase] S-(2-methylbutanoyl)dihydrolipoyllysine. (S)-3-Methyl-2-oxopentanoic acid + Enzyme N6-(lipoyl)lysine <=> [Dihydrolipoyllysine-residue (2-methylpropanoyl)transferase] S-(2-methylbutanoyl)dihydrolipoyllysine + CO2 (R04225, EC 1.2.4.4). Catalysed by 2-oxoisovalerate dehydrogenase E1 component subunit alpha: Exig_0385, Exig_0919; 2-oxoisovalerate dehydrogenase E1 component subunit beta: Exig_0384, Exig_0920.
(S)-2-Methylbutanoyl-CoA <=> [Dihydrolipoyllysine-residue (2-methylpropanoyl)transferase] S-(2-methylbutanoyl)dihydrolipoyllysine. (S)-2-Methylbutanoyl-CoA + Enzyme N6-(dihydrolipoyl)lysine <=> CoA + [Dihydrolipoyllysine-residue (2-methylpropanoyl)transferase] S-(2-methylbutanoyl)dihydrolipoyllysine (R03174, EC 2.3.1.168). Catalysed by 2-oxoisovalerate dehydrogenase E2 component (dihydrolipoyl transacylase): Exig_0383, Exig_0921.
D-Fructose <=> D-Fructose 6-phosphate. ATP + D-Fructose <=> ADP + D-Fructose 6-phosphate (R00760, EC 2.7.1.4). Catalysed by fructokinase: Exig_2914.
D-Fructose 1-phosphate <=> Glycerone phosphate. D-Fructose 1-phosphate <=> Glycerone phosphate + D-Glyceraldehyde (R02568, EC 4.1.2.13). Catalysed by fructose-bisphosphate aldolase, class II: Exig_2731.
D-Fructose 1-phosphate <=> D-Fructose 1,6-bisphosphate. ATP + D-Fructose 1-phosphate <=> ADP + D-Fructose 1,6-bisphosphate (R13203, EC 2.7.1.56). Catalysed by 1-phosphofructokinase: Exig_1057.
D-Fructose <=> D-Fructose 1-phosphate. Protein N(pi)-phospho-L-histidine + D-Fructose <=> Protein histidine + D-Fructose 1-phosphate (R03232, EC 2.7.1.202). Catalysed by fructose PTS system EIIBC or EIIC component: Exig_1058.
alpha-D-Glucose <=> beta-D-Glucose (R01602, EC 5.1.3.3). Catalysed by aldose 1-epimerase: Exig_0275, Exig_0380, Exig_1660.
beta-D-Glucose <=> beta-D-Glucose 6-phosphate. ATP + beta-D-Glucose <=> ADP + beta-D-Glucose 6-phosphate (R01600, EC 2.7.1.2). Catalysed by glucokinase: Exig_0874.
alpha-D-Glucose <=> Dextrin. Dextrin + H2O <=> D-Glucose + Dextrin (R01791, EC 3.2.1.10). Catalysed by oligo-1,6-glucosidase: Exig_1739, Exig_2537.
alpha-D-Glucose 6-phosphate <=> alpha-D-Glucose. Protein N(pi)-phospho-L-histidine + D-Glucose <=> Protein histidine + alpha-D-Glucose 6-phosphate (R02738, EC 2.7.1.199). Catalysed by sugar PTS system EIIA component: Exig_2497; glucose PTS system EIICBA or EIICB component: Exig_2308, Exig_2309.
Cytidine <=> Uridine. Cytidine + H2O <=> Uridine + Ammonia (R01878, EC 3.5.4.5). Catalysed by cytidine deaminase: Exig_0824.
Cytidine <=> Cytosine. Cytidine + Orthophosphate <=> Cytosine + alpha-D-Ribose 1-phosphate (R02296, EC 2.4.2.2). Catalysed by pyrimidine-nucleoside phosphorylase: Exig_1004.
CMP <=> Cytidine. ATP + Cytidine <=> ADP + CMP (R00513, EC 2.7.1.48). Catalysed by uridine kinase: Exig_2067.
CMP <=> Cytidine. UTP + Cytidine <=> UDP + CMP (R00516). Catalysed by uridine kinase: Exig_2067.
CMP <=> Cytidine. GTP + Cytidine <=> GDP + CMP (R00517, EC 2.7.1.48). Catalysed by uridine kinase: Exig_2067.
CMP <=> Cytidine. dATP + Cytidine <=> dADP + CMP (R01548). Catalysed by uridine kinase: Exig_2067.
CMP <=> Cytidine. dGTP + Cytidine <=> dGDP + CMP (R02091). Catalysed by uridine kinase: Exig_2067.
CMP <=> Cytidine. dCTP + Cytidine <=> dCDP + CMP (R02371). Catalysed by uridine kinase: Exig_2067.
CMP <=> Cytidine. dUTP + Cytidine <=> dUDP + CMP (R02372). Catalysed by uridine kinase: Exig_2067.
CDP <=> CMP. ATP + CMP <=> ADP + CDP (R00512, EC 2.7.4.25). Catalysed by CMP/dCMP kinase: Exig_1808.
dUDP <=> dUMP. ATP + dUMP <=> ADP + dUDP (R02098, EC 2.7.4.9). Catalysed by dTMP kinase: Exig_0023.
dUMP <=> dCMP. dCMP + H2O <=> dUMP + Ammonia (R01663, EC 3.5.4.12). Catalysed by dCMP deaminase: Exig_1750.
dUTP <=> UTP. UTP + Formate <=> dUTP + CO2 + H2O (R11635, EC 1.1.98.6). Catalysed by ribonucleoside-triphosphate reductase (formate): Exig_1050.
CTP <=> dCTP. CTP + Formate <=> dCTP + CO2 + H2O (R11636, EC 1.1.98.6). Catalysed by ribonucleoside-triphosphate reductase (formate): Exig_1050.
L-Serine <=> Dehydroalanine. L-Serine <=> Dehydroalanine + H2O (R00590, EC 4.3.1.17). Catalysed by L-serine dehydratase: Exig_1913, Exig_1914.
L-Serine <=> 5,10-Methylenetetrahydromethanopterin. L-Serine + 5,6,7,8-Tetrahydromethanopterin <=> 5,10-Methylenetetrahydromethanopterin + Glycine + H2O (R09099, EC 2.1.2.1). Catalysed by glycine hydroxymethyltransferase: Exig_2693.
Chitobiose <=> N-Acetyl-D-glucosamine. Chitobiose + H2O <=> 2 N-Acetyl-D-glucosamine (R00022, EC 3.2.1.52). Catalysed by beta-N-acetylhexosaminidase: Exig_1197, Exig_1331.
Uroporphyrinogen I <=> Coproporphyrinogen I. Uroporphyrinogen I <=> Coproporphyrinogen I + 4 CO2 (R04972, EC 4.1.1.37). Catalysed by uroporphyrinogen decarboxylase: Exig_0699.
Heme <=> Heme O. Heme + H2O + trans,trans-Farnesyl diphosphate <=> Heme O + Diphosphate (R07411, EC 2.5.1.141). Catalysed by heme o synthase: Exig_1989.
Heme O <=> Heme A. Heme O + H2O + 2 Acceptor <=> Heme A + 2 Reduced acceptor (R07412, EC 1.17.99.9). Catalysed by heme a synthase: Exig_1990.
Hydroxyproline <=> L-1-Pyrroline-3-hydroxy-5-carboxylate. Hydroxyproline + NAD+ <=> L-1-Pyrroline-3-hydroxy-5-carboxylate + NADH + H+ (R03291, EC 1.5.1.2). Catalysed by pyrroline-5-carboxylate reductase: Exig_2898.
Hydroxyproline <=> L-1-Pyrroline-3-hydroxy-5-carboxylate. Hydroxyproline + NADP+ <=> L-1-Pyrroline-3-hydroxy-5-carboxylate + NADPH + H+ (R03293, EC 1.5.1.2). Catalysed by pyrroline-5-carboxylate reductase: Exig_2898.
alpha-D-Ribose 1-phosphate <=> D-Ribose 5-phosphate (R01057, EC 5.4.2.2, 5.4.2.7). Catalysed by phosphoglucomutase: Exig_0673; phosphopentomutase: Exig_1002.
UMP <=> Uracil. UMP + Diphosphate <=> Uracil + 5-Phospho-alpha-D-ribose 1-diphosphate (R00966, EC 2.4.2.9). Catalysed by uracil phosphoribosyltransferase: Exig_2687; pyrimidine operon attenuation protein / uracil phosphoribosyltransferase: Exig_1948.
UMP <=> Uridine. UTP + Uridine <=> UDP + UMP (R00967). Catalysed by uridine kinase: Exig_2067.
UMP <=> Uridine. GTP + Uridine <=> GDP + UMP (R00968, EC 2.7.1.48). Catalysed by uridine kinase: Exig_2067.
UMP <=> Uridine. ITP + Uridine <=> IDP + UMP (R00970). Catalysed by uridine kinase: Exig_2067.
UMP <=> Uridine. dGTP + Uridine <=> dGDP + UMP (R01880). Catalysed by uridine kinase: Exig_2067.
UMP <=> Uridine. dTTP + Uridine <=> dTDP + UMP (R02097). Catalysed by uridine kinase: Exig_2067.
UMP <=> Uridine. dCTP + Uridine <=> dCDP + UMP (R02327). Catalysed by uridine kinase: Exig_2067.
UMP <=> Uridine. dUTP + Uridine <=> dUDP + UMP (R02332). Catalysed by uridine kinase: Exig_2067.
Thiamin diphosphate <=> Thiamin monophosphate. Thiamin diphosphate + H2O <=> Thiamin monophosphate + Orthophosphate (R00615, EC 3.6.1.-). Catalysed by ribosome biogenesis GTPase / thiamine phosphate phosphatase: Exig_0604, Exig_1922.
Thiamin diphosphate <=> Thiamin triphosphate. Thiamin diphosphate + ADP <=> Thiamin triphosphate + AMP (R11319, EC 2.7.4.3). Catalysed by adenylate kinase: Exig_0117.
Inositol 1-phosphate <=> myo-Inositol. Inositol 1-phosphate + H2O <=> myo-Inositol + Orthophosphate (R01185, EC 3.1.3.25). Catalysed by myo-inositol-1(or 4)-monophosphatase: Exig_2003.
Menaquinone <=> Menaquinol. Menaquinone + H+ + NADH <=> Menaquinol + NAD+ (R02964, EC 1.6.5.2). Catalysed by NAD(P)H dehydrogenase (quinone): Exig_2758; NAD(P)H dehydrogenase (quinone): Exig_0156.
2-Polyprenyl-6-methoxy-1,4-benzoquinone <=> 2-Polyprenyl-3-methyl-6-methoxy-1,4-benzoquinone. 2-Polyprenyl-6-methoxy-1,4-benzoquinone + S-Adenosyl-L-methionine <=> 2-Polyprenyl-3-methyl-6-methoxy-1,4-benzoquinone + S-Adenosyl-L-homocysteine (R08774). Catalysed by demethylmenaquinone methyltransferase / 2-methoxy-6-polyprenyl-1,4-benzoquinol methylase: Exig_1799.
Links Ubiquinol and Ubiquinone. 2 Ubiquinol + Oxygen + 4 H+ <=> 2 Ubiquinone + 2 H2O + 4 H+ (R11325, EC 7.1.1.7). Catalysed by cytochrome bd ubiquinol oxidase subunit I: Exig_2018; cytochrome bd ubiquinol oxidase subunit II: Exig_2017.
L-Homocysteine <=> Hydrogen sulfide. L-Homocysteine + H2O <=> Hydrogen sulfide + Ammonia + 2-Oxobutanoate (R01283, EC 4.4.1.2). Catalysed by cystathionine gamma-lyase / homocysteine desulfhydrase: Exig_2343.
L-Homocysteine <=> L-Methionine. S-Methyl-L-methionine + L-Homocysteine <=> 2 L-Methionine (R11063, EC 2.1.1.10). Catalysed by homocysteine S-methyltransferase: Exig_2991.
meso-2,6-Diaminoheptanedioate <=> UDP-N-acetylmuramoyl-L-alanyl-gamma-D-glutamyl-meso-2,6-diaminopimelate. ATP + UDP-N-acetylmuramoyl-L-alanyl-D-glutamate + meso-2,6-Diaminoheptanedioate <=> ADP + Orthophosphate + UDP-N-acetylmuramoyl-L-alanyl-gamma-D-glutamyl-meso-2,6-diaminopimelate (R02788, EC 6.3.2.13). Catalysed by UDP-N-acetylmuramoyl-L-alanyl-D-glutamate--2,6-diaminopimelate ligase: Exig_1830, Exig_2176.
UDP-N-acetylmuramoyl-L-alanyl-gamma-D-glutamyl-meso-2,6-diaminopimelate <=> UDP-N-acetylmuramoyl-L-alanyl-D-glutamyl-6-carboxy-L-lysyl-D-alanyl-D-alanine. ATP + UDP-N-acetylmuramoyl-L-alanyl-gamma-D-glutamyl-meso-2,6-diaminopimelate + D-Alanyl-D-alanine <=> ADP + Orthophosphate + UDP-N-acetylmuramoyl-L-alanyl-D-glutamyl-6-carboxy-L-lysyl-D-alanyl-D-alanine (R04617, EC 6.3.2.10). Catalysed by UDP-N-acetylmuramoyl-tripeptide--D-alanyl-D-alanine ligase: Exig_1964.
UDP-N-acetylmuramoyl-L-alanyl-D-glutamyl-6-carboxy-L-lysyl-D-alanyl-D-alanine <=> Undecaprenyl-diphospho-N-acetylmuramoyl-L-alanyl-D-glutamyl-meso-2,6-diaminopimeloyl-D-alanyl-D-alanine. UDP-N-acetylmuramoyl-L-alanyl-D-glutamyl-6-carboxy-L-lysyl-D-alanyl-D-alanine + di-trans,poly-cis-Undecaprenyl phosphate <=> UMP + Undecaprenyl-diphospho-N-acetylmuramoyl-L-alanyl-D-glutamyl-meso-2,6-diaminopimeloyl-D-alanyl-D-alanine (R05630, EC 2.7.8.13). Catalysed by phospho-N-acetylmuramoyl-pentapeptide-transferase: Exig_1963.
Undecaprenyl-diphospho-N-acetylmuramoyl-L-alanyl-D-glutamyl-meso-2,6-diaminopimeloyl-D-alanyl-D-alanine <=> Undecaprenyl-diphospho-N-acetylmuramoyl-(N-acetylglucosamine)-L-alanyl-D-glutamyl-meso-2,6-diaminopimeloyl-D-alanyl-D-alanine. Undecaprenyl-diphospho-N-acetylmuramoyl-L-alanyl-D-glutamyl-meso-2,6-diaminopimeloyl-D-alanyl-D-alanine + UDP-N-acetyl-alpha-D-glucosamine <=> Undecaprenyl-diphospho-N-acetylmuramoyl-(N-acetylglucosamine)-L-alanyl-D-glutamyl-meso-2,6-diaminopimeloyl-D-alanyl-D-alanine + UDP (R05032, EC 2.4.1.227). Catalysed by UDP-N-acetylglucosamine--N-acetylmuramyl-(pentapeptide) pyrophosphoryl-undecaprenol N-acetylglucosamine transferase: Exig_1961.
Sucrose <=> D-Glucose + D-Fructose. Sucrose + H2O <=> D-Fructose + D-Glucose (R00801, EC 3.2.1.10, 3.2.1.20, 3.2.1.26). Catalysed by oligo-1,6-glucosidase: Exig_1739, Exig_2537; alpha-glucosidase: Exig_0265; beta-fructofuranosidase: Exig_0707.
alpha,alpha'-Trehalose 6-phosphate <=> D-Glucose. H2O + alpha,alpha'-Trehalose 6-phosphate <=> D-Glucose + D-Glucose 6-phosphate (R00837, EC 3.2.1.93). Catalysed by trehalose-6-phosphate hydrolase: Exig_2707.
Cellobiose <=> D-Glucose. Cellobiose + H2O <=> 2 D-Glucose (R00306, EC 3.2.1.21). Catalysed by beta-glucosidase: Exig_3012.
Cellodextrin <=> Cellobiose. Cellodextrin + (n-2) H2O <=> (n-2) D-Glucose + Cellobiose (R02887, EC 3.2.1.21). Catalysed by beta-glucosidase: Exig_3012.
beta-D-Glucoside <=> D-Glucose. beta-D-Glucoside + H2O <=> D-Glucose + ROH (R03527, EC 3.2.1.21). Catalysed by beta-glucosidase: Exig_3012.
D-Glucuronolactone <=> D-Glucarate. D-Glucuronolactone + NAD+ + 2 H2O <=> D-Glucarate + NADH + H+ (R02957, EC 1.2.1.3). Catalysed by aldehyde dehydrogenase (NAD+): Exig_0395, Exig_0530, Exig_0591.
Indole-3-acetaldehyde <=> Indole-3-acetate. Indole-3-acetaldehyde + NAD+ + H2O <=> Indole-3-acetate + NADH + H+ (R02678, EC 1.2.1.3). Catalysed by aldehyde dehydrogenase (NAD+): Exig_0395, Exig_0530, Exig_0591.
L-Formylkynurenine <=> Formylanthranilate. L-Formylkynurenine + H2O <=> Formylanthranilate + L-Alanine (R03936, EC 3.7.1.3). Catalysed by kynureninase: Exig_0182.
Formylanthranilate <=> Anthranilate. Formylanthranilate + H2O <=> Formate + Anthranilate (R00988, EC 3.5.1.9). Catalysed by arylformamidase: Exig_0179.
Anthranilate <=> L-Kynurenine. L-Kynurenine + H2O <=> Anthranilate + L-Alanine (R00987, EC 3.7.1.3). Catalysed by kynureninase: Exig_0182.
3-Hydroxyanthranilate <=> Cinnavalininate. 2 3-Hydroxyanthranilate + 4 Oxygen <=> Cinnavalininate + 2 Superoxide + 2 Hydrogen peroxide + 2 H+ (R02670, EC 1.11.1.6). Catalysed by catalase: Exig_2191.
Nicotinate D-ribonucleotide <=> Nicotinate. Nicotinate D-ribonucleotide + Diphosphate + ADP + Orthophosphate <=> Nicotinate + 5-Phospho-alpha-D-ribose 1-diphosphate + ATP + H2O + H+ (R01724, EC 6.3.4.21). Catalysed by nicotinate phosphoribosyltransferase: Exig_2816.
Nicotinate D-ribonucleoside <=> Nicotinate. Nicotinate D-ribonucleoside + Orthophosphate <=> Nicotinate + alpha-D-Ribose 1-phosphate + H+ (R02295, EC 2.4.2.1). Catalysed by purine-nucleoside phosphorylase: Exig_1003; purine-nucleoside phosphorylase: Exig_0590.
NAD+ <=> NADP+. ATP + NAD+ <=> ADP + NADP+ (R00104, EC 2.7.1.23). Catalysed by NAD+ kinase: Exig_2041, Exig_2229.
dGDP <=> dGTP. dGTP + Pyruvate <=> dGDP + Phosphoenolpyruvate (R01858, EC 2.7.1.40). Catalysed by pyruvate kinase: Exig_2211.
dGDP <=> dGMP. ATP + dGMP <=> ADP + dGDP (R02090, EC 2.7.4.8). Catalysed by guanylate kinase: Exig_1633, Exig_1930.
dCDP <=> dCMP. ATP + dCMP <=> ADP + dCDP (R01665, EC 2.7.4.25). Catalysed by CMP/dCMP kinase: Exig_1808.
4-Methyl-2-oxopentanoate <=> L-Leucine. L-Leucine + H2O + NAD+ <=> 4-Methyl-2-oxopentanoate + Ammonia + NADH + H+ (R01088, EC 1.4.1.9). Catalysed by leucine dehydrogenase: Exig_0916.
Links Enzyme N6-(lipoyl)lysine + 4-Methyl-2-oxopentanoate and [Dihydrolipoyllysine-residue (2-methylpropanoyl)transferase] S-(3-methylbutanoyl)dihydrolipoyllysine. 4-Methyl-2-oxopentanoate + Enzyme N6-(lipoyl)lysine <=> [Dihydrolipoyllysine-residue (2-methylpropanoyl)transferase] S-(3-methylbutanoyl)dihydrolipoyllysine + CO2 (R01702, EC 1.2.4.4). Catalysed by 2-oxoisovalerate dehydrogenase E1 component subunit alpha: Exig_0385, Exig_0919; 2-oxoisovalerate dehydrogenase E1 component subunit beta: Exig_0384, Exig_0920.
L-Alanine <=> Pyruvate. L-Alanine + NAD+ + H2O <=> Pyruvate + Ammonia + NADH + H+ (R00396, EC 1.4.1.1). Catalysed by alanine dehydrogenase: Exig_2869.
L-Alanine <=> D-Alanine (R00401, EC 5.1.1.1). Catalysed by alanine racemase: Exig_0491, Exig_2809.
2,3-Dihydroxytoluene <=> 2-Hydroxy-6-keto-2,4-heptadienoate. 2,3-Dihydroxytoluene + Oxygen <=> 2-Hydroxy-6-keto-2,4-heptadienoate (R04089, EC 1.13.11.2). Catalysed by catechol 2,3-dioxygenase: Exig_0283.
N(omega)-Hydroxyarginine <=> Nitric oxide. 2 N(omega)-Hydroxyarginine + Reduced flavodoxin + 2 Oxygen <=> 2 L-Citrulline + 2 Nitric oxide + Oxidized flavodoxin + 2 H2O (R11713, EC 1.14.14.47). Catalysed by nitric-oxide synthase, bacterial: Exig_0344.
L-Arginine <=> N(omega)-Hydroxyarginine. 2 L-Arginine + 2 Reduced flavodoxin + 2 Oxygen <=> 2 N(omega)-Hydroxyarginine + 2 Oxidized flavodoxin + 2 H2O (R11712, EC 1.14.14.47). Catalysed by nitric-oxide synthase, bacterial: Exig_0344.
L-Citrulline <=> L-Arginine. 2 L-Arginine + 3 Reduced flavodoxin + 4 Oxygen <=> 2 L-Citrulline + 2 Nitric oxide + 3 Oxidized flavodoxin + 4 H2O (R11711, EC 1.14.14.47). Catalysed by nitric-oxide synthase, bacterial: Exig_0344.
Indole <=> L-Tryptophan. L-Serine + Indole <=> L-Tryptophan + H2O (R00674, EC 4.2.1.20). Catalysed by tryptophan synthase alpha chain: Exig_0928; tryptophan synthase beta chain: Exig_0927.
Pyridoxamine phosphate <=> Pyridoxamine. ATP + Pyridoxamine <=> ADP + Pyridoxamine phosphate (R02493, EC 2.7.1.35). Catalysed by pyridoxine kinase: Exig_2902.
D-Glucono-1,5-lactone <=> beta-D-Glucose. beta-D-Glucose + NAD+ <=> D-Glucono-1,5-lactone + NADH + H+ (R01520, EC 1.1.1.47). Catalysed by glucose 1-dehydrogenase: Exig_0211.
D-Glucono-1,5-lactone <=> beta-D-Glucose. beta-D-Glucose + NADP+ <=> D-Glucono-1,5-lactone + NADPH + H+ (R01521, EC 1.1.1.47). Catalysed by glucose 1-dehydrogenase: Exig_0211.
D-Gluconic acid <=> 6-Phospho-D-gluconate. ATP + D-Gluconic acid <=> ADP + 6-Phospho-D-gluconate (R01737, EC 2.7.1.12). Catalysed by gluconokinase: Exig_2996.
O-Phospho-L-serine <=> L-Cysteine. O-Phospho-L-serine + Hydrogen sulfide <=> L-Cysteine + Orthophosphate (R07274, EC 2.5.1.47). Catalysed by cysteine synthase: Exig_0056.
Thiamine <=> 5-(2-Hydroxyethyl)-4-methylthiazole + 4-Amino-5-hydroxymethyl-2-methylpyrimidine. Thiamine + H2O <=> 4-Amino-5-hydroxymethyl-2-methylpyrimidine + 5-(2-Hydroxyethyl)-4-methylthiazole + H+ (R02133, EC 3.5.99.2). Catalysed by thiaminase (transcriptional activator TenA): Exig_0935.
4-Amino-5-aminomethyl-2-methylpyrimidine <=> 4-Amino-5-hydroxymethyl-2-methylpyrimidine. 4-Amino-5-aminomethyl-2-methylpyrimidine + H2O <=> 4-Amino-5-hydroxymethyl-2-methylpyrimidine + Ammonia (R09993, EC 3.5.99.2). Catalysed by thiaminase (transcriptional activator TenA): Exig_0935.
Thymine <=> Thymidine. Thymidine + Orthophosphate <=> Thymine + 2-Deoxy-D-ribose 1-phosphate (R01570, EC 2.4.2.2). Catalysed by pyrimidine-nucleoside phosphorylase: Exig_1004.
Thymidine <=> dTMP. ATP + Thymidine <=> ADP + dTMP (R01567, EC 2.7.1.21). Catalysed by thymidine kinase: Exig_2722.
3-Hydroxypimeloyl-CoA <=> 3-Oxopimeloyl-CoA. 3-Hydroxypimeloyl-CoA + NAD+ <=> 3-Oxopimeloyl-CoA + NADH + H+ (R05305, EC 1.1.1.35). Catalysed by 3-hydroxyacyl-CoA dehydrogenase: Exig_2354.
3-Oxopimeloyl-CoA <=> Glutaryl-CoA. 3-Oxopimeloyl-CoA + CoA <=> Glutaryl-CoA + Acetyl-CoA (R05586, EC 2.3.1.16). Catalysed by acetyl-CoA acyltransferase: Exig_2353.
Biotin <=> Biotinyl-5'-AMP. ATP + Biotin <=> Diphosphate + Biotinyl-5'-AMP (R01074, EC 6.3.4.15). Catalysed by BirA family transcriptional regulator, biotin operon repressor / biotin---[acetyl-CoA-carboxylase] ligase: Exig_1781.
Biotinyl-5'-AMP <=> Holo-[carboxylase]. Biotinyl-5'-AMP + Apo-[carboxylase] <=> AMP + Holo-[carboxylase] (R05145, EC 6.3.4.15). Catalysed by BirA family transcriptional regulator, biotin operon repressor / biotin---[acetyl-CoA-carboxylase] ligase: Exig_1781.
HCO3- <=> CO2. HCO3- + H+ <=> CO2 + H2O (R10092, EC 4.2.1.1). Catalysed by carbonic anhydrase: Exig_1231; carbonic anhydrase: Exig_0400, Exig_0497.
Starch <=> Dextrin. Starch <=> Dextrin + Maltose (R02112, EC 3.2.1.1, 3.2.1.133). Catalysed by alpha-amylase: Exig_0857, Exig_0976; cyclomaltodextrinase / maltogenic alpha-amylase / neopullulanase: Exig_0749, Exig_0753, Exig_1692.
Cyclomaltodextrin <=> Maltodextrin. Cyclomaltodextrin + H2O <=> Maltodextrin (R03122, EC 3.2.1.54). Catalysed by cyclomaltodextrinase / maltogenic alpha-amylase / neopullulanase: Exig_0749, Exig_0753, Exig_1692.
Maltodextrin <=> Maltose. Maltodextrin + H2O <=> Maltose (R11262, EC 3.2.1.1, 3.2.1.133). Catalysed by alpha-amylase: Exig_0857, Exig_0976; cyclomaltodextrinase / maltogenic alpha-amylase / neopullulanase: Exig_0749, Exig_0753, Exig_1692.
Maltose <=> D-Glucose. Maltose + H2O <=> 2 D-Glucose (R00028, EC 3.2.1.20). Catalysed by alpha-glucosidase: Exig_0265.
Maltose <=> D-Glucose. Maltose + Orthophosphate <=> D-Glucose + beta-D-Glucose 1-phosphate (R01555, EC 2.4.1.8). Catalysed by maltose phosphorylase: Exig_0755.
Tetrahydrobiopterin <=> 4a-Hydroxytetrahydrobiopterin. L-Phenylalanine + Tetrahydrobiopterin + Oxygen <=> L-Tyrosine + 4a-Hydroxytetrahydrobiopterin (R07211, EC 1.14.16.1). Catalysed by phenylalanine-4-hydroxylase: Exig_1060.
4a-Hydroxytetrahydrobiopterin <=> Dihydrobiopterin. 4a-Hydroxytetrahydrobiopterin <=> Dihydrobiopterin + H2O (R04734, EC 4.2.1.96). Catalysed by 4a-hydroxytetrahydrobiopterin dehydratase: Exig_2814.
Tetrahydrobiopterin <=> 7,8-Dihydrobiopterin. Tetrahydrobiopterin + NADP+ <=> 7,8-Dihydrobiopterin + NADPH + H+ (R11765, EC 1.5.1.3). Catalysed by dihydrofolate reductase: Exig_1742.
Naringenin <=> Naringenin 7-O-beta-D-glucoside. Naringenin 7-O-beta-D-glucoside + H2O <=> Naringenin + beta-D-Glucose (R13081, EC 3.2.1.21). Catalysed by beta-glucosidase: Exig_3012.
(S)-4-Hydroxymandelonitrile <=> Dhurrin. Dhurrin + H2O <=> (S)-4-Hydroxymandelonitrile + beta-D-Glucose (R10035, EC 3.2.1.21). Catalysed by beta-glucosidase: Exig_3012.
Reduced FMN <=> FMN. Reduced FMN + NADP+ <=> FMN + NADPH + H+ (R05706, EC 1.5.1.38). Catalysed by FMN reductase (NADPH): Exig_0560.
S-(Hydroxymethyl)glutathione <=> S-Formylglutathione. S-(Hydroxymethyl)glutathione + NAD+ <=> S-Formylglutathione + NADH + H+ (R06983, EC 1.1.1.284). Catalysed by S-(hydroxymethyl)glutathione dehydrogenase / alcohol dehydrogenase: Exig_2206.
Propanoate <=> Propanoyl-CoA. ATP + Propanoate + CoA <=> AMP + Diphosphate + Propanoyl-CoA (R00925, EC 6.2.1.1). Catalysed by acetyl-CoA synthetase: Exig_2237.
Propanoate <=> Propanoyl phosphate. ATP + Propanoate <=> ADP + Propanoyl phosphate (R01353, EC 2.7.2.1). Catalysed by acetate kinase: Exig_2226.
D-Tagatose 6-phosphate <=> D-Tagatose 1,6-bisphosphate. D-Tagatose 6-phosphate + ATP <=> D-Tagatose 1,6-bisphosphate + ADP (R03236, EC 2.7.1.11). Catalysed by 6-phosphofructokinase 1: Exig_2212.
D-Tagatose 6-phosphate <=> D-Tagatose 1,6-bisphosphate. CTP + D-Tagatose 6-phosphate <=> CDP + D-Tagatose 1,6-bisphosphate (R03237, EC 2.7.1.11). Catalysed by 6-phosphofructokinase 1: Exig_2212.
D-Tagatose 6-phosphate <=> D-Tagatose 1,6-bisphosphate. UTP + D-Tagatose 6-phosphate <=> UDP + D-Tagatose 1,6-bisphosphate (R03238, EC 2.7.1.11). Catalysed by 6-phosphofructokinase 1: Exig_2212.
D-Tagatose 6-phosphate <=> D-Tagatose 1,6-bisphosphate. ITP + D-Tagatose 6-phosphate <=> IDP + D-Tagatose 1,6-bisphosphate (R03239, EC 2.7.1.11). Catalysed by 6-phosphofructokinase 1: Exig_2212.

The pathway described above: Metabolic pathways - Exiguobacterium sibiricum
KEGG pathway esi01100
